Pathway: C5-Branched dibasic acid metabolism - Acinetobacter sp. Ac-14
KEGG pathway acic00660
Organism: Acinetobacter sp. Ac-14 (Prokaryotes > Bacteria > other Gammaproteobacteria > Acinetobacter)
The steps and any description are KEGG's general ones. This genome's genes are matched to them by orthology.
Only part of this genome's gene assignments is listed here.
Class: Metabolism > Carbohydrate metabolism

## Isoleucine biosynthesis, pyruvate => 2-oxobutanoate (module M00535, partly present)
(1) Pyruvate => (R)-2-Methylmalate. Reaction R07399.
(2) (R)-2-Methylmalate <=> 2-Methylmaleate. (R)-2-Methylmalate <=> 2-Methylmaleate + H2O (R03896, EC 4.2.1.35). Catalysed by 3-isopropylmalate/(R)-2-methylmalate dehydratase large subunit: leuC (IOD65_17565); 3-isopropylmalate/(R)-2-methylmalate dehydratase small subunit: leuD (IOD65_17560).
(3) 2-Methylmaleate <=> D-erythro-3-Methylmalate. 2-Methylmaleate + H2O <=> D-erythro-3-Methylmalate (R03898, EC 4.2.1.35). Catalysed by 3-isopropylmalate/(R)-2-methylmalate dehydratase large subunit: leuC; 3-isopropylmalate/(R)-2-methylmalate dehydratase small subunit: leuD.
(4) D-erythro-3-Methylmalate <=> 2-Oxobutanoate. 2-Oxobutanoate + CO2 + NADH + H+ <=> D-erythro-3-Methylmalate + NAD+ (R00994, EC 1.1.1.85). Catalysed by 3-isopropylmalate dehydrogenase: leuB (IOD65_17550).

## Further reactions
Pyruvate => (S)-2-Acetolactate. (S)-2-Acetolactate + CO2 <=> 2 Pyruvate (R00226, EC 2.2.1.6). Catalysed by acetolactate synthase I/II/III large subunit: IOD65_17035; acetolactate synthase I/III small subunit: ilvN (IOD65_17030).
Itaconate <=> Itaconyl-CoA. ATP + Itaconate + CoA <=> ADP + Orthophosphate + Itaconyl-CoA (R02404, EC 6.2.1.5). Catalysed by succinyl-CoA synthetase alpha subunit: sucD (IOD65_05035); succinyl-CoA synthetase beta subunit: sucC (IOD65_05030).
